AGORA2 Corynebacterium casei UCMA 3821: Unassigned
Organism: Corynebacterium casei UCMA 3821
5 reactions and 4 genes.

1. Propanoate:CoA ligase (AMP-forming) irreversible (r0318i)
   ATP + H+ + Propionate → Propinol adenylate + Diphosphate  (cytosol)
   Genes: CCAS_RS00580

2. Propinol Adenylate:Coa Ligase (AMP-Forming) Ec:6.2.1.17 Ec:6.2.1.1 (r0220)
   Propinol adenylate + CoA ⇌ AMP + H+ + Propanoyl-CoA  (cytosol)
   Genes: CCAS_RS00580

3. ATP:(R)-Glycerate 3-Phosphotransferase Ec:2.7.1.31 (r0339)
   ATP + D-glycerate → 3-Phospho-D-glycerate + ADP + H+  (cytosol)
   Genes: CCAS_RS02330 or CCAS_RS03400

4. Isocitrate:NADP+ Oxidoreductase (Decarboxylating) Ec:1.1.1.42 (r0422)
   Isocitrate + NADP+ ⇌ oxalatosuccinate(3-) + H+ + NADPH  (cytosol)
   Genes: CCAS_RS01050

5. Oxalosuccinate:NADP+ Oxidoreductase (Decarboxylating) Ec:1.1.1.42 (r0082)
   oxalatosuccinate(3-) + H+ → 2-Oxoglutarate + CO2  (cytosol)
   Genes: CCAS_RS01050

Genes: CCAS_RS01050, CCAS_RS00580, CCAS_RS02330, CCAS_RS03400